# Polyketide sugar unit biosynthesis - Bacillus sp. Man122
KEGG pathway bacm00523
Organism: Bacillus sp. Man122 (Prokaryotes > Bacteria > Bacilli > Bacillus)
Derived from the reference map by orthology, which does not show that the pathway is active here.
Only part of this genome's gene assignments is listed here.
Class: Metabolism > Metabolism of terpenoids and polyketides

Reactions:
  dTDP-glucose => dTDP-4-oxo-6-deoxy-D-glucose. dTDP-glucose <=> dTDP-4-oxo-6-deoxy-D-glucose + H2O (R06513, EC 4.2.1.46). Catalysed by dTDP-glucose 4,6-dehydratase: rfbB (MAK48_19535).
